Fructose and mannose metabolism in Thermus scotoductus (strain ATCC 700910 / SA-01)
Subsystem of Path2Models BMID000000140551, a genome-scale metabolic model of Thermus scotoductus (strain ATCC 700910 / SA-01). It holds 12 reactions and 18 genes.
The model assigns no subsystems; reactions are grouped by the KEGG pathway of their KEGG reaction, so a group may be only a fragment of its pathway. Arrows are two-way because the pipeline did not curate directions.

- D-fructofuranose 1,6-bisphosphate(4-) <=> D-glyceraldehyde 3-phosphate + glycerone phosphate in the intracellular. D-fructose-1,6-bisphosphate D-glyceraldehyde-3-phosphate-lyase (glycerone-phosphate-forming) (EC 4.1.2.13), encoded by TSC_c11920 or TSC_c19960 or MetaCyc_GCD4_1993_MONOMER.
- glycerone phosphate <=> D-glyceraldehyde 3-phosphate in the intracellular. D-glyceraldehyde-3-phosphate aldose-ketose-isomerase (EC 5.3.1.1), encoded by TSC_c13600 or MetaCyc_GCD4_1357_MONOMER.
- D-glyceraldehyde + glycerone phosphate <=> D-fructofuranose 1-phosphate(2-) in the intracellular. D-Fructose 1-phosphate D-glyceraldehyde-3-phosphate-lyase (EC 4.1.2.13), encoded by TSC_c11920 or TSC_c19960 or MetaCyc_GCD4_1993_MONOMER.
- (S)-lactaldehyde + glycerone phosphate <=> L-fuculose 1-phosphate(2-) in the intracellular. L-Fuculose-1-phosphate lactaldehyde-lyase (EC 4.1.2.17), encoded by TSC_c04250 or MetaCyc_GCD4_425_MONOMER.
- H(+) + D-fructofuranose 1,6-bisphosphate(4-) + ADP <=> ATP + beta-D-fructofuranose 6-phosphate(2-) in the intracellular. ATP:D-fructose-6-phosphate 1-phosphotransferase (EC 2.7.1.11), encoded by TSC_c24940 or TSC_c11920 or TSC_c18750 or MetaCyc_GCD4_2491_MONOMER.
- H2O + D-fructofuranose 1,6-bisphosphate(4-) <=> beta-D-fructofuranose 6-phosphate(2-) + phosphate in the intracellular. D-Fructose-1,6-bisphosphate 1-phosphohydrolase (EC 3.1.3.11), encoded by TSC_c11920 or TSC_c18750 or TSC_c24940 or MetaCyc_GCD4_1872_MONOMER.
- H(+) + ADP + beta-D-fructofuranose 6-phosphate(2-) <=> beta-D-fructofuranose + ATP in the intracellular. ATP:D-fructose 6-phosphotransferase (EC 2.7.1.1, 2.7.1.4), encoded by TSC_c00510 or TSC_p800050 or MetaCyc_GCD4_2506_MONOMER or MetaCyc_GCD4_51_MONOMER.
- beta-D-fructofuranose 6-phosphate(2-) <=> D-mannopyranose 6-phosphate(2-) in the intracellular. D-mannose-6-phosphate aldose-ketose-isomerase (EC 5.3.1.8), encoded by TSC_c20210 or MetaCyc_GCD4_2018_MONOMER.
- alpha-D-mannose 1-phosphate(2-) <=> D-mannopyranose 6-phosphate(2-) in the intracellular. D-mannose 6-phosphate 1,6-phosphomutase (EC 5.4.2.8), encoded by MetaCyc_GCD4_557_MONOMER.
- H(+) + D-fructofuranose 1,6-bisphosphate(4-) + phosphate <=> diphosphate(3-) + beta-D-fructofuranose 6-phosphate(2-) in the intracellular. diphosphate:D-fructose-6-phosphate 1-phosphotransferase (EC 2.7.1.90), encoded by TSC_c11920 or TSC_c18750 or TSC_c24940.
- H(+) + GTP + alpha-D-mannose 1-phosphate(2-) <=> diphosphate(3-) + GDP-alpha-D-mannose in the intracellular. GTP:alpha-D-mannose-1-phosphate guanylyltransferase (EC 2.7.7.13), no gene assigned.
- L-rhamnofuranose <=> L-rhamnopyranose in the intracellular. R02438, no gene assigned.

Genes: TSC_c11920, TSC_c19960, MetaCyc_GCD4_1993_MONOMER, TSC_c13600, MetaCyc_GCD4_1357_MONOMER, TSC_c24940, TSC_c18750, MetaCyc_GCD4_2491_MONOMER, MetaCyc_GCD4_1872_MONOMER, TSC_c00510, TSC_p800050, MetaCyc_GCD4_2506_MONOMER, MetaCyc_GCD4_51_MONOMER, TSC_c20210, MetaCyc_GCD4_2018_MONOMER, TSC_c04250, MetaCyc_GCD4_425_MONOMER, MetaCyc_GCD4_557_MONOMER